A KEGG organism pathway
Organism: Streptomyces lydicus 103 (Prokaryotes > Bacteria > Actinomycetota > Streptomyces)
Projected from a reference pathway through KEGG orthologs, so not all of it need apply to this organism.

Reaction sequence 1:
1. Pyruvate + Thiamin diphosphate => 2-(alpha-Hydroxyethyl)thiamine diphosphate. Pyruvate + Thiamin diphosphate <=> 2-(alpha-Hydroxyethyl)thiamine diphosphate + CO2 (R00014, EC 1.2.4.1). Catalysed by pyruvate dehydrogenase E1 component: SL103_07045, SL103_08365.
2. 2-(alpha-Hydroxyethyl)thiamine diphosphate + Enzyme N6-(lipoyl)lysine <=> [Dihydrolipoyllysine-residue acetyltransferase] S-acetyldihydrolipoyllysine + Thiamin diphosphate (R03270, EC 1.2.4.1). Catalysed by pyruvate dehydrogenase E1 component: SL103_07045, SL103_08365.
3. [Dihydrolipoyllysine-residue acetyltransferase] S-acetyldihydrolipoyllysine <=> Acetyl-CoA + Enzyme N6-(dihydrolipoyl)lysine. Acetyl-CoA + Enzyme N6-(dihydrolipoyl)lysine <=> CoA + [Dihydrolipoyllysine-residue acetyltransferase] S-acetyldihydrolipoyllysine (R02569, EC 2.3.1.12). Catalysed by pyruvate dehydrogenase E2 component (dihydrolipoyllysine-residue acetyltransferase): SL103_08375.
* Alternative to steps 1-3: Pyruvate => Acetyl-CoA. Pyruvate + CoA + NAD+ <=> Acetyl-CoA + CO2 + NADH + H+ (R00209, EC 1.2.1.104). Catalysed by pyruvate dehydrogenase E1 component: SL103_07045, SL103_08365; dihydrolipoyl dehydrogenase: SL103_08380; pyruvate dehydrogenase E2 component (dihydrolipoyllysine-residue acetyltransferase): SL103_08375. Alternatively: 2 Reduced ferredoxin + Acetyl-CoA + CO2 + 2 H+ <=> 2 Oxidized ferredoxin + Pyruvate + CoA (R01196, EC 1.2.7.11). Catalysed by 2-oxoglutarate/2-oxoacid ferredoxin oxidoreductase subunit alpha: SL103_01975; 2-oxoglutarate/2-oxoacid ferredoxin oxidoreductase subunit beta: SL103_01970.
4. Enzyme N6-(dihydrolipoyl)lysine <=> Enzyme N6-(lipoyl)lysine. Enzyme N6-(dihydrolipoyl)lysine + NAD+ <=> Enzyme N6-(lipoyl)lysine + NADH + H+ (R07618, EC 1.8.1.4). Catalysed by dihydrolipoyl dehydrogenase: SL103_08380.

Reaction sequence 2:
1. Acetyl-CoA <=> Acetyl phosphate. Acetyl-CoA + Orthophosphate <=> CoA + Acetyl phosphate (R00230, EC 2.3.1.8). Catalysed by phosphate acetyltransferase: SL103_28810.
2. Acetyl phosphate <=> Acetate. ATP + Acetate <=> ADP + Acetyl phosphate (R00315, EC 2.7.2.1). Catalysed by acetate kinase: SL103_28815.

Reaction sequence 3:
1. Phosphoenolpyruvate + CO2 => Oxaloacetate. Orthophosphate + Oxaloacetate <=> H2O + Phosphoenolpyruvate + CO2 (R00345, EC 4.1.1.31). Catalysed by phosphoenolpyruvate carboxylase: SL103_03650.
2. Oxaloacetate <=> (S)-Malate. (S)-Malate + NAD+ <=> Oxaloacetate + NADH + H+ (R00342, EC 1.1.1.37). Catalysed by malate dehydrogenase: SL103_31600.

Further reactions:
* Pyruvate <=> Phosphoenolpyruvate. ATP + Pyruvate + Orthophosphate <=> AMP + Phosphoenolpyruvate + Diphosphate (R00206, EC 2.7.9.1). Catalysed by pyruvate, orthophosphate dikinase: SL103_06560.
* Phosphoenolpyruvate => Pyruvate. ATP + Pyruvate <=> ADP + Phosphoenolpyruvate (R00200, EC 2.7.1.40). Catalysed by pyruvate kinase: SL103_09265, SL103_28820.
* Acetyl phosphate => Acetate. Acetyl phosphate + H2O <=> Acetate + Orthophosphate (R00317, EC 3.6.1.7). Catalysed by acylphosphatase: SL103_10715, SL103_27955.
* Acetate <=> Acetyl-CoA. ATP + Acetate + CoA <=> ADP + Acetyl-CoA + Orthophosphate (R00229, EC 6.2.1.13). Catalysed by acetate---CoA ligase (ADP-forming): SL103_02640, SL103_18450.
* Acetate <=> Acetyl adenylate. ATP + Acetate <=> Diphosphate + Acetyl adenylate (R00316, EC 6.2.1.1). Catalysed by acetyl-CoA synthetase: SL103_17075, SL103_33735.
* Acetyl adenylate <=> Acetyl-CoA. Acetyl adenylate + CoA <=> AMP + Acetyl-CoA (R00236, EC 6.2.1.1). Catalysed by acetyl-CoA synthetase: SL103_17075, SL103_33735.
* Acetyl-CoA => Acetoacetyl-CoA. 2 Acetyl-CoA <=> CoA + Acetoacetyl-CoA (R00238, EC 2.3.1.16, 2.3.1.9). Catalysed by acetyl-CoA C-acetyltransferase: SL103_03885, SL103_07530, SL103_13425, SL103_15010, SL103_22275, SL103_23790, SL103_28945.
* Acetyl-CoA => (S)-Malate. (S)-Malate + CoA <=> Acetyl-CoA + H2O + Glyoxylate (R00472, EC 2.3.3.9). Catalysed by malate synthase: SL103_25150.
* (S)-Malate <=> Pyruvate. (S)-Malate + NAD+ <=> Pyruvate + CO2 + NADH + H+ (R00214, EC 1.1.1.38). Catalysed by malate dehydrogenase (oxaloacetate-decarboxylating): SL103_04570, SL103_29400.
* Pyruvate => Acetate. Pyruvate + Ubiquinone + H2O <=> Acetate + Ubiquinol + CO2 (R03145, EC 1.2.5.1). Catalysed by pyruvate dehydrogenase (quinone): SL103_16035, SL103_25410.
* Acetyl-CoA => Malonyl-CoA. ATP + Acetyl-CoA + HCO3- <=> ADP + Orthophosphate + Malonyl-CoA (R00742, EC 6.4.1.2). Catalysed by acetyl-CoA/propionyl-CoA/long-chain acyl-CoA carboxylase, biotin carboxylase, biotin carboxyl carrier protein: SL103_31085.
* Acetyl-CoA => alpha-Isopropylmalate. alpha-Isopropylmalate + CoA <=> Acetyl-CoA + 3-Methyl-2-oxobutanoic acid + H2O (R01213, EC 2.3.3.13). Catalysed by 2-isopropylmalate synthase: SL103_06405, SL103_16540, SL103_28205.
* (R)-Lactate <=> Pyruvate. (R)-Lactate + NAD+ <=> Pyruvate + NADH + H+ (R00704, EC 1.1.1.28). Catalysed by D-lactate dehydrogenase: SL103_08675.
* Phosphoenolpyruvate => Pyruvate. Nucleoside triphosphate + Pyruvate <=> NDP + Phosphoenolpyruvate (R02320, EC 2.7.1.40). Catalysed by pyruvate kinase: SL103_09265, SL103_28820.
* Oxaloacetate <=> Phosphoenolpyruvate. GTP + Oxaloacetate <=> GDP + Phosphoenolpyruvate + CO2 (R00431, EC 4.1.1.32). Catalysed by phosphoenolpyruvate carboxykinase (GTP): SL103_30820.
* Oxaloacetate <=> Phosphoenolpyruvate. ITP + Oxaloacetate <=> IDP + Phosphoenolpyruvate + CO2 (R00726, EC 4.1.1.32). Catalysed by phosphoenolpyruvate carboxykinase (GTP): SL103_30820.
* (S)-Malate <=> Fumarate. (S)-Malate <=> Fumarate + H2O (R01082, EC 4.2.1.2). Catalysed by fumarate hydratase, class I: SL103_30525; fumarate hydratase, class II: aspA (SL103_30560).
* (S)-Lactate => Acetate. (S)-Lactate + Oxygen <=> Acetate + CO2 + H2O (R00319, EC 1.13.12.4). Catalysed by lactate 2-monooxygenase: SL103_22100.
* Ethanol <=> Acetaldehyde. Ethanol + NADP+ <=> Acetaldehyde + NADPH + H+ (R00746, EC 1.1.1.2). Catalysed by alcohol dehydrogenase (NADP+): SL103_34565.
* Acetaldehyde <=> Acetyl-CoA. Acetaldehyde + CoA + NAD+ <=> Acetyl-CoA + NADH + H+ (R00228, EC 1.2.1.10). Catalysed by acetaldehyde dehydrogenase: SL103_24890.
* Acetaldehyde <=> Acetate. Acetaldehyde + NAD+ + H2O <=> Acetate + NADH + H+ (R00710, EC 1.2.1.3). Catalysed by aldehyde dehydrogenase (NAD+): SL103_07570, SL103_10820, SL103_31135, SL103_33470.
* Acetaldehyde <=> Acetate. Acetaldehyde + NADP+ + H2O <=> Acetate + NADPH + H+ (R00711, EC 1.2.1.-). Catalysed by aldehyde dehydrogenase: SL103_21545.
* Ethanol <=> Acetaldehyde. Ethanol + NAD+ <=> Acetaldehyde + NADH + H+ (R00754, EC 1.1.1.1). Catalysed by S-(hydroxymethyl)glutathione dehydrogenase / alcohol dehydrogenase: SL103_07695, SL103_10825; alcohol dehydrogenase, propanol-preferring: SL103_15175.
* (R)-S-Lactoylglutathione => (R)-Lactate. (R)-S-Lactoylglutathione + H2O <=> Glutathione + (R)-Lactate (R01736, EC 3.1.2.6). Catalysed by hydroxyacylglutathione hydrolase: SL103_03290, SL103_11985, SL103_16785.

Compounds on the reference map, across all species:
Pyruvate; Acetyl-CoA; Acetate; Oxaloacetate; Succinate; Formate; Thiamin diphosphate; Phosphoenolpyruvate; Malonyl-CoA; Acetaldehyde; Fumarate; (S)-Malate; (S)-Lactate; Acetyl phosphate; (R)-Lactate; Acetoacetyl-CoA; (S)-Lactaldehyde; Ethanol; Methylglyoxal; (R)-Lactaldehyde; (R)-2-Hydroxybutane-1,2,4-tricarboxylate; (R)-2-Ethylmalate; alpha-Isopropylmalate; Acetylenedicarboxylate; (R)-S-Lactoylglutathione; 2-Hydroxyethylenedicarboxylate; 2-(alpha-Hydroxyethyl)thiamine diphosphate; Acetyl adenylate; 2-Propylmalate; Enzyme N6-(lipoyl)lysine; Enzyme N6-(dihydrolipoyl)lysine; [Dihydrolipoyllysine-residue acetyltransferase] S-acetyldihydrolipoyllysine

This pathway is Pyruvate metabolism - Streptomyces lydicus 103.
KEGG pathway slc00620
Class: Metabolism > Carbohydrate metabolism

Modules complete in this genome:
* Phosphate acetyltransferase-acetate kinase pathway, acetyl-CoA => acetate (M00579)
* CAM (Crassulacean acid metabolism), dark (M00168)
* Pyruvate oxidation, pyruvate => acetyl-CoA (M00307)

Related pathways:
* Glycolysis / Gluconeogenesis; Citrate cycle (TCA cycle); Fatty acid biosynthesis; Alanine, aspartate and glutamate metabolism; Glycine, serine and threonine metabolism; Valine, leucine and isoleucine biosynthesis; Lysine biosynthesis; Glyoxylate and dicarboxylate metabolism; Propanoate metabolism; Butanoate metabolism; Nicotinate and nicotinamide metabolism; Biosynthesis of enediyne antibiotics
